Pathway: Vancomycin resistance - Rhodococcus sp. D-6
KEGG pathway rhox01502
Organism: Rhodococcus sp. D-6 (Prokaryotes > Bacteria > Actinomycetota > Rhodococcus)
Genes are placed on KEGG's reference pathway by orthology. The organism may not use every step.
Class: Human Diseases > Drug resistance: antimicrobial

Genes
- RBB84_10525: D-alanine--D-alanine ligase family protein [K01921; EC 6.3.2.4]
- alr (RBB84_13050): (GenBank) alanine racemase [K01775; EC 5.1.1.1]
- murF (RBB84_09680): (GenBank) UDP-N-acetylmuramoyl-tripeptide--D-alanyl-D-alanine ligase [K01929; EC 6.3.2.10]
- mraY (RBB84_09675): (GenBank) phospho-N-acetylmuramoyl-pentapeptide-transferase [K01000; EC 2.7.8.13]
- murG (RBB84_09660): (GenBank) undecaprenyldiphospho-muramoylpentapeptide beta-N-acetylglucosaminyltransferase [K02563; EC 2.4.1.227]
